iCBI665 (TrinhLab/ctherm-gem): Cofactor and Prosthetic Group Biosynthesis
Organism: an organism or community that the file does not name
59 reactions and 75 genes.
The model file names no subsystems; reactions are grouped by the subsystem or pathway that their identifiers have in BiGG, VMH, KEGG or MetaCyc, so a group may be only a fragment of its pathway.

1. 5 aminolevulinate hydro lyase adding 5 aminolevulinate and cyclizing porphobilinogen forming (PPBNGS_c0), EC 4.2.1.24
   2 5-Aminolevulinate → 2 H2O + H+ + Porphobilinogen  (cytosol_0)
   Genes: CLO1313_RS00595_CDS_1

2. porphobilinogen 4 2 carboxyethyl 3 carboxymethylpyrrol 2 ylmethyltransferase hydrolysing (HMBS_c0), EC 2.5.1.61, 4.3.1.8
   H2O + 4 Porphobilinogen → 4 NH3 + Hydroxymethylbilane  (cytosol_0)
   Genes: CLO1313_RS00585_CDS_1

3. ATP NAD plus 2 phosphotransferase (NADK_c0), EC 2.7.1.23
   ATP + NAD → NADP + ADP + H+  (cytosol_0)
   Genes: CLO1313_RS07110_CDS_1

4. ATP dephospho CoA 3 phosphotransferase (DPCOAK_c0), EC 2.7.1.24
   ATP + Dephospho-CoA → ADP + CoA + H+  (cytosol_0)
   Genes: CLO1313_RS06770_CDS_1

5. GTP 7 8 8 9 dihydrolase diphosphate forming (GTPCII2_c0), EC 3.5.4.25
   3 H2O + GTP → PPi + Formate + 3 H+ + 2,5-Diamino-6-(5'-phosphoribosylamino)-4-pyrimidineone  (cytosol_0)
   Genes: CLO1313_RS10775_CDS_1

6. 2 5 Diamino 6 hydroxy 4 5 phosphoribosylamino pyrimidine 2 aminohydrolase (DHPPDA2_c0), EC 3.5.4.26
   H2O + H+ + 2,5-Diamino-6-(5'-phosphoribosylamino)-4-pyrimidineone → NH3 + 5-Amino-6--5-phosphoribosylaminouracil  (cytosol_0)
   Genes: CLO1313_RS10785_CDS_1

7. 5 amino 6 5 phosphoribitylaminouracil NADP plus 1 oxidoreductase (APRAUR_c0), EC 1.1.1.193
   NADPH + H+ + 5-Amino-6--5-phosphoribosylaminouracil → NADP + 5-Amino-6--5-phosphoribitylaminouracil  (cytosol_0)
   Genes: CLO1313_RS10785_CDS_1

8. ATP GTP 3 diphosphotransferase (GTPDPK_c0), EC 2.7.6.5
   ATP + GTP → AMP + 2 H+ + Guanosine 5'-triphosphate,3'-diphosphate  (cytosol_0)
   Genes: CLO1313_RS04655_CDS_1

9. guanosine 3 diphosphate 5 triphosphate 5 phosphohydrolase (GTPDPDP_c0), EC 3.6.1.11, 3.6.1.40
   H2O + Guanosine 5'-triphosphate,3'-diphosphate → Phosphate + H+ + Guanosine 3',5'-bis(diphosphate)  (cytosol_0)
   Genes: CLO1313_RS00855_CDS_1

10. guanosine 3 5 bisdiphosphate 3 diphosphohydrolase (PPGPPDP_c0), EC 3.1.7.2
   H2O + Guanosine 3',5'-bis(diphosphate) → PPi + GDP  (cytosol_0)
   Genes: CLO1313_RS04655_CDS_1

11. L aspartate 1 carboxy lyase beta alanine forming (ASP1DC_c0), EC 4.1.1.11, 4.1.1.15
   L-Aspartate + H+ → CO2 + beta-Alanine  (cytosol_0)
   Genes: CLO1313_RS06685_CDS_1

12. Pantoate beta alanine ligase AMP forming (PANTS_c0), EC 6.3.2.1
   ATP + beta-Alanine + Pantoate → PPi + AMP + 2 H+ + PAN  (cytosol_0)
   Genes: CLO1313_RS06680_CDS_1

13. ATP pantothenate 4 phosphotransferase (PNTK_c0), EC 2.7.1.33
   ATP + PAN → ADP + H+ + 4-phosphopantothenate  (cytosol_0)
   Genes: CLO1313_RS00905_CDS_1

14. 4 Phosphopantothenate L cysteine ligase (PPNCL2_c0), EC 6.3.2.5
   CTP + L-Cysteine + 4-phosphopantothenate → PPi + CMP + 2 H+ + (R)-4'-Phosphopantothenoyl-L-cysteine  (cytosol_0)
   Genes: CLO1313_RS04825_CDS_1

15. N R 4 Phosphopantothenoyl L cysteine carboxy lyase (PPCDC_c0), EC 4.1.1.36
   H+ + (R)-4'-Phosphopantothenoyl-L-cysteine → CO2 + Phosphopantetheine  (cytosol_0)
   Genes: CLO1313_RS04825_CDS_1

16. Thiamin diphosphate phosphohydrolase (TDP_c0), EC 3.6.1, 3.6.1.-, 3.6.1.15
   H2O + TPP → Phosphate + 2 H+ + Thiamine phosphate  (cytosol_0)
   Genes: CLO1313_RS10355_CDS_1

17. 5 10 Methylenetetrahydrofolate 3 methyl 2 oxobutanoate hydroxymethyltransferase (MOHMT_c0), EC 2.1.2.11
   H2O + 3-Methyl-2-oxobutanoate + 5-10-Methylenetetrahydrofolate → Tetrahydrofolate + 2-Dehydropantoate  (cytosol_0)
   Genes: CLO1313_RS06675_CDS_1

18. Pantoate NADP plus 2 oxidoreductase (DPR_c0), EC 1.1.1.169
   NADPH + H+ + 2-Dehydropantoate → NADP + Pantoate  (cytosol_0)
   Genes: unknown gene

19. CoA apo acyl carrier protein pantetheinephosphotransferase (ACPS1_c0), EC 2.7.8.7
   CoA + apo-ACP → Adenosine 3-5-bisphosphate + 2 H+ + ACP  (cytosol_0)
   Genes: CLO1313_RS07510_CDS_1

20. chorismate L glutamine aminotransferase (ADCS_c0), EC 2.6.1.85
   L-Glutamine + Chorismate → L-Glutamate + ADC  (cytosol_0)
   Genes: CLO1313_RS06815_CDS_1 or CLO1313_RS06820_CDS_1 or CLO1313_RS10310_CDS_1

21. 7 8 dihydropteroate L glutamate ligase ADP forming (DHFS_c0), EC 6.3.2.12, 6.3.2.17
   ATP + L-Glutamate + Dihydropteroate → ADP + Phosphate + H+ + Dihydrofolate  (cytosol_0)
   Genes: CLO1313_RS04435_CDS_1

22. 5 6 7 8 tetrahydrofolate NADP plus oxidoreductase (DHFR_c0), EC 1.5.1.3
   NADPH + H+ + Dihydrofolate → NADP + Tetrahydrofolate  (cytosol_0)
   Genes: CLO1313_RS05255_CDS_1 or CLO1313_RS09110_CDS_1

23. O Phospho 4 hydroxy L threonine 2 oxoglutarate aminotransferase (OHPBAT_c0), EC 2.6.1.52
   2-Oxoglutarate + 4-(Phosphonooxy)-threonine ⇌ L-Glutamate + 2-Oxo-3-hydroxy-4-phosphobutanoate  (cytosol_0)
   Genes: CLO1313_RS09770_CDS_1

24. L glutamate tRNAGlu ligase AMP forming (GLUTRS_c0), EC 6.1.1, 6.1.1.17, 6.1.1.24
   ATP + L-Glutamate + tRNA-Glu → PPi + AMP + H+ + L-Glutamyl-tRNA-Glu  (cytosol_0)
   Genes: CLO1313_RS07965_CDS_1

25. L glutamate semialdehyde NADP plus oxidoreductaseL glutamyl tRNAGlu forming (GLUTRR_c0), EC 1.2.1.70
   NADPH + H+ + L-Glutamyl-tRNA-Glu → NADP + L-Glutamate1-semialdehyde + tRNA-Glu  (cytosol_0)
   Genes: CLO1313_RS00575_CDS_1

26. S 4 Amino 5 oxopentanoate 4 5 aminomutase (G1SAT_c0), EC 5.4.3.8
   5-Aminolevulinate ⇌ L-Glutamate1-semialdehyde  (cytosol_0)
   Genes: CLO1313_RS00600_CDS_1

27. 4 amino 4 deoxychorismate pyruvate lyase (ADCL_c0), EC 4.1.3.38
   ADC → Pyruvate + H+ + ABEE  (cytosol_0)
   Genes: unknown gene

28. 1 Deoxy D xylulose 5 phosphate pyruvate lyase carboxylating (DXPS_c0), EC 2.2.1.7
   Pyruvate + H+ + Glyceraldehyde3-phosphate → CO2 + 1-deoxy-D-xylulose5-phosphate  (cytosol_0)
   Genes: CLO1313_RS07055_CDS_1

29. 2 amino 4 hydroxy 6 hydroxymethyl 7 8 dihydropteridine diphosphate 4 aminobenzoate 2 amino 4 hydroxydihydropteridine 6 methenyltransferase (DHPS2_1_c0), EC 2.5.1.15
   ABEE + 2-Amino-4-hydroxy-6-hydroxymethyl-7-8-dihydropteridinediphosphate → PPi + H+ + Dihydropteroate  (cytosol_0)
   Genes: CLO1313_RS00870_CDS_1

30. 6 Carboxyhexanoyl CoA L alanine C carboxyhexanoyltransferase decarboxylating (AOXSr_c0), EC 2.3.1.47
   L-Alanine + H+ + Pimeloyl-CoA ⇌ CoA + CO2 + 8-Amino-7-oxononanoate  (cytosol_0)
   Genes: CLO1313_RS11210_CDS_1

31. S Adenosyl L methionine 8 amino 7 oxononanoate aminotransferase (AMAOTr_c0), EC 2.6.1.62
   S-Adenosyl-L-methionine + 8-Amino-7-oxononanoate ⇌ 7-8-Diaminononanoate + S-Adenosyl-4-methylthio-2-oxobutanoate  (cytosol_0)
   Genes: CLO1313_RS11195_CDS_1

32. 7 8 Diaminononanoate carbon dioxide cyclo ligase (DBTS_c0), EC 6.3.3.3
   ATP + CO2 + 7-8-Diaminononanoate → ADP + Phosphate + 3 H+ + Dethiobiotin  (cytosol_0)
   Genes: CLO1313_RS11215_CDS_1

33. 2 amino 4 hydroxy 6 D erythro 1 2 3 trihydroxypropyl 7 8 dihydropteridine glycolaldehyde lyase (DHNPA2r_c0), EC 4.1.2.25
   Dihydroneopterin → Glycolaldehyde + 6-hydroxymethyl dihydropterin  (cytosol_0)
   Genes: CLO1313_RS00875_CDS_1

34. glycerone phosphate iminosuccinate alkyltransferase cyclizing (QULNS_c0), EC 2.5.1.72
   Glycerone-phosphate + Iminoaspartate → 2 H2O + Phosphate + Quinolinate  (cytosol_0)
   Genes: CLO1313_RS15340_CDS_1

35. Nicotinate nucleotide pyrophosphate phosphoribosyltransferase carboxylating (NNDPR_c0), EC 2.4.2.19
   H+ + PRPP + Quinolinate → CO2 + PPi + Nicotinate ribonucleotide  (cytosol_0)
   Genes: CLO1313_RS15330_CDS_1

36. Nicotinate nucleotide dimethylbenzimidazole phospho D ribosyltransferase (NNDMBRT_c0), EC 2.4.2.21
   Nicotinate ribonucleotide + Dimethylbenzimidazole → H+ + Niacin + alpha-Ribazole 5'-phosphate  (cytosol_0)
   Genes: CLO1313_RS04910_CDS_1

37. nicotinic acid mononucleotide pyrophosphorylase (NAMNPP_c0), EC 6.3.4.21
   H2O + ATP + PRPP + Niacin → ADP + Phosphate + PPi + H+ + Nicotinate ribonucleotide  (cytosol_0)
   Genes: CLO1313_RS05505_CDS_1

38. R04594 (RZ5PP_c0), EC 3.1.3.73
   H2O + alpha-Ribazole 5'-phosphate → Phosphate + alpha-Ribazole  (cytosol_0)
   Genes: CLO1313_RS07660_CDS_1 or CLO1313_RS06455_CDS_1 or CLO1313_RS03645_CDS_1 or CLO1313_RS00415_CDS_1

39. R05223 (ADOCBLS_c0), EC 2.7.8.26
   alpha-Ribazole + Adenosylcobinamide-GDP → H+ + GMP + Calomide  (cytosol_0)
   Genes: CLO1313_RS03640_CDS_1

40. O Phospho 4 hydroxy L threonine phospho lyase adding water (4HTHRS_c0), EC 4.2.3, 4.2.3.1
   H2O + 4-(Phosphonooxy)-threonine → Phosphate + 4-Hydroxy-L-threonine  (cytosol_0)
   Genes: CLO1313_RS04450_CDS_1

41. ATP 4 Cytidine 5 diphospho 2 C methyl D erythritol 2 phosphotransferase (CDPMEK_c0), EC 2.7.1.148
   ATP + 4--cytidine5-diphospho-2-C-methyl-D-erythritol → ADP + H+ + 2-phospho-4--cytidine5-diphospho-2-C-methyl-D-erythritol  (cytosol_0)
   Genes: CLO1313_RS00180_CDS_1

42. coproporphyrinogen III S adenosyl L methionine oxidoreductasedecarboxylating (CPPPGO2_c0), EC 1.3.98.3, 1.3.99.22
   2 S-Adenosyl-L-methionine + CoproporphyrinogenIII → 2 CO2 + 2 L-Methionine + ProtoporphyrinogenIX + 2 5'-Deoxyadenosine  (cytosol_0)
   Genes: CLO1313_RS04760_CDS_1 or CLO1313_RS04670_CDS_1 or CLO1313_RS00715_CDS_1 or CLO1313_RS00720_CDS_1 or CLO1313_RS00725_CDS_1 or CLO1313_RS00740_CDS_1 or CLO1313_RS00790_CDS_1 or CLO1313_RS03205_CDS_1 or CLO1313_RS03390_CDS_1 or CLO1313_RS03805_CDS_1 or CLO1313_RS04845_CDS_1 or CLO1313_RS05555_CDS_1 or CLO1313_RS05685_CDS_1 or CLO1313_RS06535_CDS_1 or CLO1313_RS06655_CDS_1 or CLO1313_RS08610_CDS_1 or CLO1313_RS09175_CDS_1 or CLO1313_RS10105_CDS_1 or CLO1313_RS10520_CDS_1 or CLO1313_RS11845_CDS_1 or CLO1313_RS12830_CDS_1

43. ATP cobinamide Cobeta adenosyltransferase (CBIAT_c0), EC 2.5.1.17
   ATP + H+ + Cobinamide → Triphosphate + Adenosyl cobinamide  (cytosol_0)
   Genes: CLO1313_RS06355_CDS_1

44. R05221 (ADOCBIK_c0), EC 2.7.1.156
   ATP + Adenosyl cobinamide → ADP + H+ + Adenosyl cobinamide phosphate  (cytosol_0)
   Genes: CLO1313_RS03635_CDS_1

45. R05222 (ACBIPGT_c0), EC 2.7.7.62
   GTP + Adenosyl cobinamide phosphate ⇌ PPi + H+ + Adenosylcobinamide-GDP  (cytosol_0)
   Genes: CLO1313_RS03635_CDS_1

46. D ribulose 5 phosphate formate lyase L 3 4 dihydroxybutan 2 one 4 phosphate forming (DB4PS_c0), EC 4.1.99.12
   D-Ribulose5-phosphate → Formate + H+ + 3-4-dihydroxy-2-butanone4-phosphate  (cytosol_0)
   Genes: CLO1313_RS10775_CDS_1

47. isopentenyl diphosphate NAD plus oxidoreductase (IPDPS_c0), EC 1.17.1.2
   NADH + H+ + 1-Hydroxy-2-methyl-2-butenyl 4-diphosphate → H2O + NAD + Isopentenyldiphosphate  (cytosol_0)
   Genes: CLO1313_RS15600_CDS_1

48. Undecaprenyl diphosphate synthase (UDCPDPS_c0), EC 2.5.1, 2.5.1.31, 2.5.1.
   8 Isopentenyldiphosphate + Farnesyldiphosphate → 8 PPi + 8 H+ + Bactoprenyl diphosphate  (cytosol_0)
   Genes: CLO1313_RS06175_CDS_1

49. CustomReaction (OCTDPS_c0), EC 2.5.1.90
   5 Isopentenyldiphosphate + Farnesyldiphosphate → 5 PPi + 5 H+ + Farnesylfarnesylgeraniol  (cytosol_0)
   Genes: CLO1313_RS08450_CDS_1

50. R08210 (DMPPS_c0), EC 1.17.1.2
   NADH + H+ + 1-Hydroxy-2-methyl-2-butenyl 4-diphosphate → H2O + NAD + DMAPP  (cytosol_0)
   Genes: CLO1313_RS15600_CDS_1

51. D erythrose 4 phosphate NAD plus oxidoreductase (E4PD_c0), EC 1.2.1.72
   H2O + NAD + D-Erythrose4-phosphate → NADH + 2 H+ + 4-Phosphoerythronate  (cytosol_0)
   Genes: unknown gene

52. 4 phospho D erythronate NAD plus 2 oxidoreductase (PERD_c0), EC 1.1.1.290
   NAD + 4-Phosphoerythronate → NADH + H+ + 2-Oxo-3-hydroxy-4-phosphobutanoate  (cytosol_0)
   Genes: unknown gene

53. 6 7 Dimethyl 8 1 D ribityllumazine 6 7 dimethyl 8 1 D ribityllumazine 2 3 butanediyltransferase (RBFSb_c0), EC 2.5.1.9
   H+ + 2 6-7-Dimethyl-8--1-D-ribityllumazine → Riboflavin + 4--1-D-Ribitylamino-5-aminouracil  (cytosol_0)
   Genes: CLO1313_RS10780_CDS_1

54. ATP riboflavin 5 phosphotransferase (RBFK_c0), EC 2.7.1.26
   ATP + Riboflavin → ADP + FMN + H+  (cytosol_0)
   Genes: CLO1313_RS06245_CDS_1 or CLO1313_RS06260_CDS_1

55. ATP FMN adenylyltransferase (FMNAT_c0), EC 2.7.7.2
   ATP + FMN → PPi + FAD  (cytosol_0)
   Genes: CLO1313_RS06245_CDS_1

56. GTP 7 8 8 9 dihydrolase (GTPCI_c0), EC 3.5.4.16
   H2O + GTP → Formate + H+ + 7,8-Dihydroneopterin 3'-triphosphate  (cytosol_0)
   Genes: CLO1313_RS14615_CDS_1

57. ATP nicotinamide nucleotide adenylyltransferase (NMNAT_c0), EC 2.7.7.1, 2.7.7.18
   ATP + Nicotinamide ribonucleotide → NAD + PPi  (cytosol_0)
   Genes: CLO1313_RS05180_CDS_1

58. Nicotinamide ribonucleotide phosphohydrolase (NMNR_c0), EC 3.1.3.-, 3.1.3.5
   H2O + Nicotinamide ribonucleotide → Phosphate + N-Ribosylnicotinamide  (cytosol_0)
   Genes: CLO1313_RS15375_CDS_1

59. ATP N ribosylnicotinamide 5 phosphotransferase (RNMK_c0), EC 2.7.1.22
   ATP + N-Ribosylnicotinamide → ADP + H+ + Nicotinamide ribonucleotide  (cytosol_0)
   Genes: CLO1313_RS01855_CDS_1

Genes: CLO1313_RS00595_CDS_1, CLO1313_RS00585_CDS_1, CLO1313_RS07110_CDS_1, CLO1313_RS06770_CDS_1, CLO1313_RS05180_CDS_1, CLO1313_RS06245_CDS_1, CLO1313_RS04655_CDS_1, CLO1313_RS10775_CDS_1, CLO1313_RS06685_CDS_1, CLO1313_RS06260_CDS_1, CLO1313_RS10355_CDS_1, CLO1313_RS05255_CDS_1, CLO1313_RS09110_CDS_1, CLO1313_RS06675_CDS_1, CLO1313_RS07510_CDS_1, CLO1313_RS06815_CDS_1, CLO1313_RS06820_CDS_1, CLO1313_RS10310_CDS_1, CLO1313_RS05505_CDS_1, CLO1313_RS04435_CDS_1, CLO1313_RS00600_CDS_1, CLO1313_RS15375_CDS_1, CLO1313_RS01855_CDS_1, CLO1313_RS06680_CDS_1, CLO1313_RS00905_CDS_1, CLO1313_RS00870_CDS_1, CLO1313_RS11215_CDS_1, CLO1313_RS11210_CDS_1, CLO1313_RS11195_CDS_1, CLO1313_RS04825_CDS_1, CLO1313_RS15330_CDS_1, CLO1313_RS00855_CDS_1, CLO1313_RS10785_CDS_1, CLO1313_RS00875_CDS_1, CLO1313_RS00575_CDS_1, CLO1313_RS04910_CDS_1, CLO1313_RS15340_CDS_1, CLO1313_RS07660_CDS_1, CLO1313_RS06455_CDS_1, CLO1313_RS03645_CDS_1, CLO1313_RS00415_CDS_1, CLO1313_RS09770_CDS_1, CLO1313_RS04450_CDS_1, CLO1313_RS03635_CDS_1, CLO1313_RS03640_CDS_1, CLO1313_RS07965_CDS_1, CLO1313_RS00180_CDS_1, CLO1313_RS07055_CDS_1, CLO1313_RS06175_CDS_1, CLO1313_RS04760_CDS_1, CLO1313_RS04670_CDS_1, CLO1313_RS00715_CDS_1, CLO1313_RS00720_CDS_1, CLO1313_RS00725_CDS_1, CLO1313_RS00740_CDS_1, CLO1313_RS00790_CDS_1, CLO1313_RS03205_CDS_1, CLO1313_RS03390_CDS_1, CLO1313_RS03805_CDS_1, CLO1313_RS04845_CDS_1, CLO1313_RS05555_CDS_1, CLO1313_RS05685_CDS_1, CLO1313_RS06535_CDS_1, CLO1313_RS06655_CDS_1, CLO1313_RS08610_CDS_1, CLO1313_RS09175_CDS_1, CLO1313_RS10105_CDS_1, CLO1313_RS10520_CDS_1, CLO1313_RS11845_CDS_1, CLO1313_RS12830_CDS_1, CLO1313_RS06355_CDS_1, CLO1313_RS15600_CDS_1, CLO1313_RS08450_CDS_1, CLO1313_RS10780_CDS_1, CLO1313_RS14615_CDS_1